DNA replication - Helicobacter pylori 51
KEGG pathway hpd03030
Organism: Helicobacter pylori 51 (Prokaryotes > Bacteria > Campylobacterota > Helicobacter)
Derived from the reference map by orthology, which does not show that the pathway is active here.
Class: Genetic Information Processing > Replication and repair

[Genes]
dnaQ (KHP_1400): DNA polymerase III epsilon subunit [K02342; EC 2.7.7.7]
dnaE (KHP_1311): DNA polymerase III alpha subunit [K02337; EC 2.7.7.7]
dnaX (KHP_0608): gamma and tau subunits of the DNA polymerase III holoenzyme [K02343; EC 2.7.7.7]
holB (KHP_1127): delta prime subunit of the DNA polymerase III holoenzyme [K02341; EC 2.7.7.7]
holA (KHP_1143): delta subunit of the DNA polymerase III holoenzyme [K02340; EC 2.7.7.7]
dnaN (KHP_0816): DNA polymerase III beta subunit [K02338; EC 2.7.7.7]
dnaB (KHP_0040): DNA replicative helicase [K02314; EC 5.6.2.3]
dnaG (KHP_0010): DNA primase [K02316; EC 2.7.7.101]
ssb (KHP_1141): DNA helix-destabilizing protein [K03111]
rnhA (KHP_0660): ribonuclease H [K03469; EC 3.1.26.4]
rnhB (KHP_1216): ribonuclease HII [K03470; EC 3.1.26.4]
lig (KHP_0705): DNA ligase [K01972; EC 6.5.1.2]
